One subsystem of Path2Models BMID000000141810, a genome-scale metabolic model of Vesicomyosocius okutanii subsp. Calyptogena okutanii (strain HA): 2 reactions and 4 genes.
The model assigns no subsystems; reactions are grouped by the KEGG pathway of their KEGG reaction, so a group may be only a fragment of its pathway. Arrows are two-way because the pipeline did not curate directions.

1. (R)-Pantoate:beta-alanine ligase (AMP-forming), EC 6.3.2.1
   H(+) + diphosphate(3-) + AMP + (R)-pantothenate <=> beta-alanine zwitterion + ATP + (R)-pantoate  (intracellular)
   Genes: COSY_0385 or MetaCyc_GHZZ_384_MONOMER

2. L-aspartate 1-carboxy-lyase (beta-alanine-forming), EC 4.1.1.11, 4.1.1.15
   H(+) + L-aspartate(1-) <=> CO(2) + beta-alanine zwitterion  (intracellular)
   Genes: COSY_0771 or MetaCyc_GHZZ_770_MONOMER

Genes: COSY_0385, MetaCyc_GHZZ_384_MONOMER, COSY_0771, MetaCyc_GHZZ_770_MONOMER

Subsystem: beta-Alanine metabolism